target_model_Cluster01_t1pks_nrps (kaist-sbml/gem): Inositol Phosphate Metabolism
Organism: an organism or community that the file does not name
7 reactions and 8 genes.

1. inositol 2-dehydrogenase (INS2D), EC 1.1.1.18
   myo-Inositol + NAD+ => NADH + 2-Inosose + H+  (cytoplasm)
   Genes: XNR_RS02745 or SCO7254

2. inosose 2,3-dehydratase (INSDH)
   2-Inosose <=> H2O + 3,5/4-trihydroxycyclohexa-1,2-dione  (cytoplasm)
   Genes: XNR_RS20965

3. 3D-(3,5/4)-trihydroxycyclohexane-1,2-dione hydrolase (THCHDH)
   3,5/4-trihydroxycyclohexa-1,2-dione + H2O <=> 5-Deoxy glucuronic acid + H+  (cytoplasm)
   Genes: XNR_RS20985 or XNR_RS06545

4. 5-Deoxy glucuronate isomerase (DGI)
   5-Deoxy glucuronic acid <=> 2-Deoxy-5-keto-D-gluconic acid  (cytoplasm)
   Genes: XNR_RS20980

5. 5-dehydro-2-deoxygluconokinase (DDGK)
   ATP + 2-Deoxy-5-keto-D-gluconic acid => 5-dehydro-2-deoxy-D-gluconate 6-phosphate + H+ + ADP  (cytoplasm)
   Genes: XNR_RS20970

6. myo-Inositol-1-phosphate synthase (MI1PS), EC 5.5.1.4
   D-Glucose 6-phosphate => 1D-myo-Inositol 1-phosphate  (cytoplasm)
   Genes: XNR_RS01915 or XNR_RS01915

7. myo-Inositol-1-phosphate synthase (MI1PS2)
   D-Glucose 6-phosphate => 1L-myo-Inositol 1-phosphate  (cytoplasm)
   Genes: XNR_RS01915 or XNR_RS01915